# Metabolic pathways - Oceanimonas sp. GK1 (part 3 of 9)
KEGG pathway oce01100
Organism: Oceanimonas sp. GK1 (Prokaryotes > Bacteria > other Gammaproteobacteria > Oceanimonas)
Genes are placed on KEGG's reference pathway by orthology. The organism may not use every step.

[Deoxyribonucleotide biosynthesis, ADP/GDP/CDP/UDP => dATP/dGTP/dCTP/dUTP (module M00053, complete in this genome)]
(3) New starting compound: GDP <=> dGDP. dGDP + Thioredoxin disulfide + H2O <=> GDP + Thioredoxin (R02019, EC 1.17.4.1). Catalysed by ribonucleoside-diphosphate reductase alpha chain: GU3_11305; ribonucleoside-diphosphate reductase beta chain: nrdB.
(4) dGDP <=> dGTP. ATP + dGDP <=> ADP + dGTP (R01857, EC 2.7.4.6). Catalysed by nucleoside-diphosphate kinase: ndk.
(5) New starting compound: CDP <=> dCDP. dCDP + Thioredoxin disulfide + H2O <=> Thioredoxin + CDP (R02024, EC 1.17.4.1). Catalysed by ribonucleoside-diphosphate reductase alpha chain: GU3_11305; ribonucleoside-diphosphate reductase beta chain: nrdB.
(6) dCDP <=> dCTP. ATP + dCDP <=> ADP + dCTP (R02326, EC 2.7.4.6). Catalysed by nucleoside-diphosphate kinase: ndk.
(7) New starting compound: UDP <=> dUDP. dUDP + Thioredoxin disulfide + H2O <=> Thioredoxin + UDP (R02018, EC 1.17.4.1). Catalysed by ribonucleoside-diphosphate reductase alpha chain: GU3_11305; ribonucleoside-diphosphate reductase beta chain: nrdB.
(8) dUDP <=> dUTP. ATP + dUDP <=> ADP + dUTP (R02331, EC 2.7.4.6). Catalysed by nucleoside-diphosphate kinase: ndk.

[Gluconeogenesis, oxaloacetate => fructose-6P (module M00003, complete in this genome)]
(1) Oxaloacetate <=> Phosphoenolpyruvate. ATP + Oxaloacetate <=> ADP + Phosphoenolpyruvate + CO2 (R00341, EC 4.1.1.49). Catalysed by phosphoenolpyruvate carboxykinase (ATP): GU3_01075.
(2) Phosphoenolpyruvate <=> 2-Phospho-D-glycerate. 2-Phospho-D-glycerate <=> Phosphoenolpyruvate + H2O (R00658, EC 4.2.1.11). Catalysed by enolase 1/2/3: eno (GU3_15135).
(3) 2-Phospho-D-glycerate <=> 3-Phospho-D-glycerate (R01518, EC 5.4.2.12). Catalysed by 2,3-bisphosphoglycerate-independent phosphoglycerate mutase: GU3_01320.
(4) 3-Phospho-D-glycerate <=> 3-Phospho-D-glyceroyl phosphate. ATP + 3-Phospho-D-glycerate <=> ADP + 3-Phospho-D-glyceroyl phosphate (R01512, EC 2.7.2.3). Catalysed by phosphoglycerate kinase: pgk (GU3_13050).
(5) 3-Phospho-D-glyceroyl phosphate <=> D-Glyceraldehyde 3-phosphate. D-Glyceraldehyde 3-phosphate + Orthophosphate + NAD+ <=> 3-Phospho-D-glyceroyl phosphate + NADH + H+ (R01061, EC 1.2.1.12). Catalysed by glyceraldehyde 3-phosphate dehydrogenase (phosphorylating): GU3_12410, GU3_12420.
(6) D-Glyceraldehyde 3-phosphate <=> Glycerone phosphate (R01015, EC 5.3.1.1). Catalysed by triosephosphate isomerase (TIM): tpiA (GU3_10575).
(7) Glycerone phosphate + D-Glyceraldehyde 3-phosphate <=> D-Fructose 1,6-bisphosphate. D-Fructose 1,6-bisphosphate <=> Glycerone phosphate + D-Glyceraldehyde 3-phosphate (R01068, EC 4.1.2.13). Catalysed by fructose-bisphosphate aldolase, class II: GU3_13045.
(8) D-Fructose 1,6-bisphosphate <=> D-Fructose 6-phosphate. D-Fructose 1,6-bisphosphate + H2O <=> D-Fructose 6-phosphate + Orthophosphate (R00762, EC 3.1.3.11). Catalysed by fructose-1,6-bisphosphatase II: glpX (GU3_01390); fructose-1,6-bisphosphatase I: GU3_09270.

[Benzoate degradation, benzoate => catechol / methylbenzoate => methylcatechol (module M00551, complete in this genome)]
(1) Benzoate <=> (1R,6S)-1,6-Dihydroxycyclohexa-2,4-diene-1-carboxylate. Benzoate + NADH + H+ + Oxygen <=> (1R,6S)-1,6-Dihydroxycyclohexa-2,4-diene-1-carboxylate + NAD+ (R05621, EC 1.14.12.10). Catalysed by benzoate/toluate 1,2-dioxygenase subunit alpha: GU3_01760; benzoate/toluate 1,2-dioxygenase subunit beta: GU3_01765; benzoate/toluate 1,2-dioxygenase reductase component: GU3_01770.
(2) (1R,6S)-1,6-Dihydroxycyclohexa-2,4-diene-1-carboxylate <=> Catechol. (1R,6S)-1,6-Dihydroxycyclohexa-2,4-diene-1-carboxylate + NAD+ <=> Catechol + NADH + CO2 + H+ (R00813, EC 1.3.1.25). Catalysed by dihydroxycyclohexadiene carboxylate dehydrogenase: GU3_01775.
(3) New starting compound: Toluate <=> cis-1,2-Dihydroxy-4-methylcyclohexa-3,5-diene-1-carboxylate. Toluate + Oxygen + NADH + H+ <=> cis-1,2-Dihydroxy-4-methylcyclohexa-3,5-diene-1-carboxylate + NAD+ (R05290, EC 1.14.12.-). Catalysed by benzoate/toluate 1,2-dioxygenase subunit alpha: GU3_01760; benzoate/toluate 1,2-dioxygenase subunit beta: GU3_01765; benzoate/toluate 1,2-dioxygenase reductase component: GU3_01770.
(4) cis-1,2-Dihydroxy-4-methylcyclohexa-3,5-diene-1-carboxylate <=> 4-Methylcatechol. cis-1,2-Dihydroxy-4-methylcyclohexa-3,5-diene-1-carboxylate + NAD+ <=> 4-Methylcatechol + CO2 + NADH + H+ (R05292, EC 1.3.1.67). Catalysed by dihydroxycyclohexadiene carboxylate dehydrogenase: GU3_01775.
(5) New starting compound: o-Toluate <=> 1,2-Dihydroxy-6-methylcyclohexa-3,5-dienecarboxylate. o-Toluate + Oxygen + NADH + H+ <=> 1,2-Dihydroxy-6-methylcyclohexa-3,5-dienecarboxylate + NAD+ (R05428, EC 1.14.12.-). Catalysed by benzoate/toluate 1,2-dioxygenase subunit alpha: GU3_01760; benzoate/toluate 1,2-dioxygenase subunit beta: GU3_01765; benzoate/toluate 1,2-dioxygenase reductase component: GU3_01770.
(6) 1,2-Dihydroxy-6-methylcyclohexa-3,5-dienecarboxylate <=> 2,3-Dihydroxytoluene. 1,2-Dihydroxy-6-methylcyclohexa-3,5-dienecarboxylate + NAD+ <=> 2,3-Dihydroxytoluene + NADH + CO2 + H+ (R05314, EC 1.3.1.68). Catalysed by dihydroxycyclohexadiene carboxylate dehydrogenase: GU3_01775.
(7) New starting compound: m-Methylbenzoate <=> 1,6-Dihydroxy-5-methylcyclohexa-2,4-dienecarboxylate. m-Methylbenzoate + NADH + Oxygen + H+ <=> 1,6-Dihydroxy-5-methylcyclohexa-2,4-dienecarboxylate + NAD+ (R05665, EC 1.14.12.-). Catalysed by benzoate/toluate 1,2-dioxygenase subunit alpha: GU3_01760; benzoate/toluate 1,2-dioxygenase subunit beta: GU3_01765; benzoate/toluate 1,2-dioxygenase reductase component: GU3_01770.
(8) 1,6-Dihydroxy-5-methylcyclohexa-2,4-dienecarboxylate <=> 2,3-Dihydroxytoluene. 1,6-Dihydroxy-5-methylcyclohexa-2,4-dienecarboxylate + NAD+ <=> 2,3-Dihydroxytoluene + CO2 + NADH + H+ (R05309, EC 1.3.1.-). Catalysed by dihydroxycyclohexadiene carboxylate dehydrogenase: GU3_01775.

[Siroheme biosynthesis, glutamyl-tRNA => siroheme (module M00846, complete in this genome)]
(1) L-Glutamyl-tRNA(Glu) <=> (S)-4-Amino-5-oxopentanoate. Reaction R04109 (hemA), as in step 2 of module M00121.
(2) (S)-4-Amino-5-oxopentanoate <=> 5-Aminolevulinate. Reaction R02272 (GU3_03855), as in step 3 of module M00121.
(3) 5-Aminolevulinate <=> Porphobilinogen. Reaction R00036 (GU3_00775), as in step 4 of module M00121.
(4) Porphobilinogen <=> Hydroxymethylbilane. Reaction R00084 (hemC), as in step 5 of module M00121.
(5) Hydroxymethylbilane <=> Uroporphyrinogen III. Reaction R03165 (GU3_02405), as in step 6 of module M00121.
(6) Uroporphyrinogen III <=> Precorrin 2. 2 S-Adenosyl-L-methionine + Uroporphyrinogen III <=> 2 S-Adenosyl-L-homocysteine + Precorrin 2 (R03194, EC 2.1.1.107). Catalysed by uroporphyrin-III C-methyltransferase / precorrin-2 dehydrogenase / sirohydrochlorin ferrochelatase: GU3_03745; uroporphyrin-III C-methyltransferase: GU3_02400.
(7) Precorrin 2 <=> Sirohydrochlorin. Precorrin 2 + NAD+ <=> Sirohydrochlorin + NADH + H+ (R03947, EC 1.3.1.76). Catalysed by uroporphyrin-III C-methyltransferase / precorrin-2 dehydrogenase / sirohydrochlorin ferrochelatase: GU3_03745.
(8) Sirohydrochlorin <=> Siroheme. Siroheme + 2 H+ <=> Fe2+ + Sirohydrochlorin (R02864, EC 4.99.1.4). Catalysed by uroporphyrin-III C-methyltransferase / precorrin-2 dehydrogenase / sirohydrochlorin ferrochelatase: GU3_03745.

[PreQ1 biosynthesis, GTP => 7-Aminomethyl-7-deazaguanine (module M00988, complete in this genome)]
(1) GTP <=> Formamidopyrimidine nucleoside triphosphate. Reaction R00428 (folE), as in step 1 of module M00126.
(2) Formamidopyrimidine nucleoside triphosphate <=> 2,5-Diaminopyrimidine nucleoside triphosphate. Reaction R05046 (folE), as in step 2 of module M00126.
(3) 2,5-Diaminopyrimidine nucleoside triphosphate <=> 2,5-Diamino-6-(5'-triphosphoryl-3',4'-trihydroxy-2'-oxopentyl)-amino-4-oxopyrimidine. Reaction R05048 (folE), as in step 3 of module M00126.
(4) 2,5-Diamino-6-(5'-triphosphoryl-3',4'-trihydroxy-2'-oxopentyl)-amino-4-oxopyrimidine <=> 7,8-Dihydroneopterin 3'-triphosphate. Reaction R04639 (folE), as in step 4 of module M00126.
(5) 7,8-Dihydroneopterin 3'-triphosphate <=> 6-Carboxy-5,6,7,8-tetrahydropterin. 7,8-Dihydroneopterin 3'-triphosphate + H2O <=> 6-Carboxy-5,6,7,8-tetrahydropterin + Acetaldehyde + Triphosphate (R09959, EC 4.1.2.50). Catalysed by 6-pyruvoyltetrahydropterin/6-carboxytetrahydropterin synthase: GU3_12045.
(6) 6-Carboxy-5,6,7,8-tetrahydropterin <=> 7-Carboxy-7-carbaguanine. 6-Carboxy-5,6,7,8-tetrahydropterin <=> 7-Carboxy-7-carbaguanine + Ammonia (R10002, EC 4.3.99.3). Catalysed by 7-carboxy-7-deazaguanine synthase: GU3_12040.
(7) 7-Carboxy-7-carbaguanine <=> 7-Cyano-7-carbaguanine. 2 ATP + Ammonia + 7-Carboxy-7-carbaguanine <=> 2 AMP + 2 Diphosphate + 7-Cyano-7-carbaguanine (R09978, EC 6.3.4.20). Catalysed by 7-cyano-7-deazaguanine synthase: GU3_12050.
(8) 7-Cyano-7-carbaguanine <=> 7-Aminomethyl-7-carbaguanine. 7-Aminomethyl-7-carbaguanine + 2 NADP+ <=> 7-Cyano-7-carbaguanine + 2 NADPH + 2 H+ (R07605, EC 1.7.1.13). Catalysed by 7-cyano-7-deazaguanine reductase: queF (GU3_06960).

[Shikimate pathway, phosphoenolpyruvate + erythrose-4P => chorismate (module M00022, complete in this genome)]
(1) Phosphoenolpyruvate + D-Erythrose 4-phosphate <=> 2-Dehydro-3-deoxy-D-arabino-heptonate 7-phosphate. Phosphoenolpyruvate + D-Erythrose 4-phosphate + H2O <=> 2-Dehydro-3-deoxy-D-arabino-heptonate 7-phosphate + Orthophosphate (R01826, EC 2.5.1.54). Catalysed by 3-deoxy-7-phosphoheptulonate synthase: GU3_06095, GU3_08260, GU3_13175.
(2) 2-Dehydro-3-deoxy-D-arabino-heptonate 7-phosphate <=> 3-Dehydroquinate. 2-Dehydro-3-deoxy-D-arabino-heptonate 7-phosphate <=> 3-Dehydroquinate + Orthophosphate (R03083, EC 4.2.3.4). Catalysed by 3-dehydroquinate synthase: aroB (GU3_14935).
(3) 3-Dehydroquinate <=> 3-Dehydroshikimate. 3-Dehydroquinate <=> 3-Dehydroshikimate + H2O (R03084, EC 4.2.1.10). Catalysed by 3-dehydroquinate dehydratase II: GU3_05700.
(4) 3-Dehydroshikimate <=> Shikimate. Shikimate + NADP+ <=> 3-Dehydroshikimate + NADPH + H+ (R02413, EC 1.1.1.25). Catalysed by shikimate dehydrogenase: aroE (GU3_00020).
(5) Shikimate <=> Shikimate 3-phosphate. ATP + Shikimate <=> ADP + Shikimate 3-phosphate (R02412, EC 2.7.1.71). Catalysed by shikimate kinase: aroK (GU3_14940).
(6) Shikimate 3-phosphate <=> 5-O-(1-Carboxyvinyl)-3-phosphoshikimate. Phosphoenolpyruvate + Shikimate 3-phosphate <=> Orthophosphate + 5-O-(1-Carboxyvinyl)-3-phosphoshikimate (R03460, EC 2.5.1.19). Catalysed by 3-phosphoshikimate 1-carboxyvinyltransferase: GU3_11275.
(7) 5-O-(1-Carboxyvinyl)-3-phosphoshikimate <=> Chorismate. 5-O-(1-Carboxyvinyl)-3-phosphoshikimate <=> Chorismate + Orthophosphate (R01714, EC 4.2.3.5). Catalysed by chorismate synthase: GU3_10830.

[Pyridoxal phosphate biosynthesis, erythrose-4P => pyridoxal-P (module M00124, complete in this genome)]
(1) D-Erythrose 4-phosphate <=> 4-Phospho-D-erythronate. D-Erythrose 4-phosphate + NAD+ + H2O <=> 4-Phospho-D-erythronate + NADH + H+ (R01825, EC 1.2.1.72). Catalysed by D-erythrose 4-phosphate dehydrogenase: GU3_13055.
(2) 4-Phospho-D-erythronate <=> 2-Oxo-3-hydroxy-4-phosphobutanoate. 4-Phospho-D-erythronate + NAD+ <=> 2-Oxo-3-hydroxy-4-phosphobutanoate + NADH + H+ (R04210, EC 1.1.1.290). Catalysed by erythronate-4-phosphate dehydrogenase: GU3_11855.
(3) 2-Oxo-3-hydroxy-4-phosphobutanoate <=> O-Phospho-4-hydroxy-L-threonine. O-Phospho-4-hydroxy-L-threonine + 2-Oxoglutarate <=> 2-Oxo-3-hydroxy-4-phosphobutanoate + L-Glutamate (R05085, EC 2.6.1.52). Catalysed by phosphoserine aminotransferase: GU3_11285.
(4) O-Phospho-4-hydroxy-L-threonine <=> 2-Amino-3-oxo-4-phosphonooxybutyrate. O-Phospho-4-hydroxy-L-threonine + NAD+ <=> 2-Amino-3-oxo-4-phosphonooxybutyrate + NADH + H+ (R05681, EC 1.1.1.262). Catalysed by 4-hydroxythreonine-4-phosphate dehydrogenase: pdxA (GU3_05480).
(5) 2-Amino-3-oxo-4-phosphonooxybutyrate <=> 3-Amino-2-oxopropyl phosphate. 2-Amino-3-oxo-4-phosphonooxybutyrate <=> 3-Amino-2-oxopropyl phosphate + CO2 (R07406, EC 1.1.1.262). Catalysed by 4-hydroxythreonine-4-phosphate dehydrogenase: pdxA.
(6) 3-Amino-2-oxopropyl phosphate <=> Pyridoxine phosphate. 3-Amino-2-oxopropyl phosphate + 1-Deoxy-D-xylulose 5-phosphate <=> Pyridoxine phosphate + Orthophosphate + 2 H2O (R05838, EC 2.6.99.2). Catalysed by pyridoxine 5-phosphate synthase: GU3_04645.
(7) Pyridoxine phosphate <=> Pyridoxal phosphate. Pyridoxine phosphate + Oxygen <=> Hydrogen peroxide + Pyridoxal phosphate (R00278, EC 1.4.3.5). Catalysed by pyridoxamine 5'-phosphate oxidase: GU3_07345.

[Betaine degradation, bacteria, betaine => pyruvate (module M00975, complete in this genome)]
(1) Betaine <=> N,N-Dimethylglycine. Betaine + NADH + H+ + Oxygen <=> N,N-Dimethylglycine + NAD+ + Formaldehyde + H2O (R13016, EC 1.14.13.251). Catalysed by glycine betaine monooxygenase A: GU3_07825; glycine betaine monooxygenase B: GU3_07820.
(2) N,N-Dimethylglycine <=> Sarcosine. N,N-Dimethylglycine + 2 Oxidized ferredoxin + H2O <=> Sarcosine + Formaldehyde + 2 Reduced ferredoxin + 2 H+ (R13028, EC 1.5.7.3). Catalysed by N,N-dimethylglycine/sarcosine dehydrogenase: GU3_07870; N,N-dimethylglycine/sarcosine dehydrogenase ferredoxin subunit: GU3_07875; N,N-dimethylglycine/sarcosine catabolism electron transfer flavoprotein subunit alpha: GU3_07880; N,N-dimethylglycine/sarcosine catabolism electron transfer flavoprotein subunit beta: GU3_07885.
(3) Sarcosine <=> Glycine. Sarcosine + H2O + Oxygen <=> Glycine + Formaldehyde + Hydrogen peroxide (R00610, EC 1.5.3.1). Catalysed by sarcosine oxidase: solA (GU3_10940); sarcosine oxidase, subunit alpha: GU3_08145; sarcosine oxidase, subunit beta: GU3_08135; sarcosine oxidase, subunit delta: GU3_08140; sarcosine oxidase, subunit gamma: GU3_08150. Alternatively: Sarcosine + Tetrahydrofolate + Oxygen <=> Glycine + 5,10-Methylenetetrahydrofolate + Hydrogen peroxide (R12967, EC 1.5.3.24). Catalysed by sarcosine oxidase, subunit alpha: GU3_08145; sarcosine oxidase, subunit beta: GU3_08135; sarcosine oxidase, subunit delta: GU3_08140; sarcosine oxidase, subunit gamma: GU3_08150. Alternatively: Sarcosine + 2 Oxidized ferredoxin + H2O <=> Glycine + Formaldehyde + 2 Reduced ferredoxin + 2 H+ (R13029, EC 1.5.7.3). Catalysed by N,N-dimethylglycine/sarcosine dehydrogenase: GU3_07870; N,N-dimethylglycine/sarcosine dehydrogenase ferredoxin subunit: GU3_07875; N,N-dimethylglycine/sarcosine catabolism electron transfer flavoprotein subunit alpha: GU3_07880; N,N-dimethylglycine/sarcosine catabolism electron transfer flavoprotein subunit beta: GU3_07885.
(4) Glycine <=> L-Serine. 5,10-Methylenetetrahydrofolate + Glycine + H2O <=> Tetrahydrofolate + L-Serine (R00945, EC 2.1.2.1). Catalysed by glycine hydroxymethyltransferase: glyA (GU3_05745), glyA (GU3_08130).
(5) L-Serine <=> Pyruvate. L-Serine <=> Pyruvate + Ammonia (R00220, EC 4.3.1.17, 4.3.1.19). Catalysed by L-serine dehydratase: GU3_02615, GU3_09770; threonine dehydratase: GU3_02380, eutB (GU3_08040).

[UDP-MurNAc biosynthesis, Fru-6P => UDP-MurNAc (module M00995, complete in this genome)]
(1) D-Fructose 6-phosphate <=> D-Glucosamine 6-phosphate. L-Glutamine + D-Fructose 6-phosphate <=> L-Glutamate + D-Glucosamine 6-phosphate (R00768, EC 2.6.1.16). Catalysed by glutamine---fructose-6-phosphate transaminase (isomerizing): GU3_02275.
(2) D-Glucosamine 6-phosphate <=> alpha-D-Glucosamine 1-phosphate. alpha-D-Glucosamine 1-phosphate <=> D-Glucosamine 6-phosphate (R02060, EC 5.4.2.10). Catalysed by phosphoglucosamine mutase: glmM (GU3_07265).
(3) alpha-D-Glucosamine 1-phosphate <=> N-Acetyl-alpha-D-glucosamine 1-phosphate. Acetyl-CoA + alpha-D-Glucosamine 1-phosphate <=> CoA + N-Acetyl-alpha-D-glucosamine 1-phosphate (R05332, EC 2.3.1.157). Catalysed by bifunctional UDP-N-acetylglucosamine pyrophosphorylase / glucosamine-1-phosphate N-acetyltransferase: GU3_02265.
(4) N-Acetyl-alpha-D-glucosamine 1-phosphate <=> UDP-N-acetyl-alpha-D-glucosamine. UTP + N-Acetyl-alpha-D-glucosamine 1-phosphate <=> Diphosphate + UDP-N-acetyl-alpha-D-glucosamine (R00416, EC 2.7.7.23). Catalysed by bifunctional UDP-N-acetylglucosamine pyrophosphorylase / glucosamine-1-phosphate N-acetyltransferase: GU3_02265.
(5) UDP-N-acetyl-alpha-D-glucosamine <=> UDP-N-acetyl-3-(1-carboxyvinyl)-D-glucosamine. Phosphoenolpyruvate + UDP-N-acetyl-alpha-D-glucosamine <=> UDP-N-acetyl-3-(1-carboxyvinyl)-D-glucosamine + Orthophosphate (R00660, EC 2.5.1.7). Catalysed by UDP-N-acetylglucosamine 1-carboxyvinyltransferase: GU3_04220.
(6) UDP-N-acetyl-3-(1-carboxyvinyl)-D-glucosamine <=> UDP-N-acetylmuramate. UDP-N-acetylmuramate + NAD+ <=> UDP-N-acetyl-3-(1-carboxyvinyl)-D-glucosamine + NADH + H+ (R03191, EC 1.3.1.98). Catalysed by UDP-N-acetylmuramate dehydrogenase: GU3_03655. Alternatively: UDP-N-acetylmuramate + NADP+ <=> UDP-N-acetyl-3-(1-carboxyvinyl)-D-glucosamine + NADPH + H+ (R03192, EC 1.3.1.98). Catalysed by UDP-N-acetylmuramate dehydrogenase: GU3_03655.

[Tryptophan biosynthesis, chorismate => tryptophan (module M00023, complete in this genome)]
(1) Chorismate <=> Anthranilate. Chorismate + Ammonia <=> Anthranilate + Pyruvate + H2O (R00985, EC 4.1.3.27). Catalysed by anthranilate synthase component I: GU3_12570; anthranilate synthase component II: GU3_12575. Alternatively: Chorismate + L-Glutamine <=> Anthranilate + Pyruvate + L-Glutamate (R00986, EC 4.1.3.27). Catalysed by anthranilate synthase component I: GU3_12570; anthranilate synthase component II: GU3_12575.
(2) Anthranilate <=> N-(5-Phospho-D-ribosyl)anthranilate. N-(5-Phospho-D-ribosyl)anthranilate + Diphosphate <=> Anthranilate + 5-Phospho-alpha-D-ribose 1-diphosphate (R01073, EC 2.4.2.18). Catalysed by anthranilate phosphoribosyltransferase: trpD (GU3_12580).
(3) N-(5-Phospho-D-ribosyl)anthranilate <=> 1-(2-Carboxyphenylamino)-1-deoxy-D-ribulose 5-phosphate (R03509, EC 5.3.1.24). Catalysed by indole-3-glycerol phosphate synthase / phosphoribosylanthranilate isomerase: GU3_12585.
(4) 1-(2-Carboxyphenylamino)-1-deoxy-D-ribulose 5-phosphate <=> Indoleglycerol phosphate. 1-(2-Carboxyphenylamino)-1-deoxy-D-ribulose 5-phosphate <=> Indoleglycerol phosphate + CO2 + H2O (R03508, EC 4.1.1.48). Catalysed by indole-3-glycerol phosphate synthase / phosphoribosylanthranilate isomerase: GU3_12585.
(5) Indoleglycerol phosphate <=> L-Tryptophan. L-Serine + Indoleglycerol phosphate <=> L-Tryptophan + D-Glyceraldehyde 3-phosphate + H2O (R02722, EC 4.2.1.20). Catalysed by tryptophan synthase alpha chain: GU3_12595; tryptophan synthase beta chain: GU3_02985, GU3_12590.

[De novo pyrimidine biosynthesis, glutamine (+ PRPP) => UMP (module M00051, complete in this genome)]
(1) L-Glutamine <=> Carbamoyl phosphate. 2 ATP + L-Glutamine + HCO3- + H2O <=> 2 ADP + Orthophosphate + L-Glutamate + Carbamoyl phosphate (R00575, EC 6.3.5.5). Catalysed by carbamoyl-phosphate synthase large subunit: carB (GU3_12290); carbamoyl-phosphate synthase small subunit: GU3_12295.
(2) Carbamoyl phosphate <=> N-Carbamoyl-L-aspartate. Carbamoyl phosphate + L-Aspartate <=> Orthophosphate + N-Carbamoyl-L-aspartate (R01397, EC 2.1.3.2). Catalysed by aspartate carbamoyltransferase catalytic subunit: GU3_04940; aspartate carbamoyltransferase regulatory subunit: GU3_04935.
(3) N-Carbamoyl-L-aspartate <=> (S)-Dihydroorotate. (S)-Dihydroorotate + H2O <=> N-Carbamoyl-L-aspartate (R01993, EC 3.5.2.3). Catalysed by dihydroorotase: GU3_00405.
(4) (S)-Dihydroorotate <=> Orotate. (S)-Dihydroorotate + Quinone <=> Orotate + Hydroquinone (R01868, EC 1.3.5.2). Catalysed by dihydroorotate dehydrogenase: GU3_10380.
(5) Orotate + 5-Phospho-alpha-D-ribose 1-diphosphate <=> Orotidine 5'-phosphate. Orotidine 5'-phosphate + Diphosphate <=> Orotate + 5-Phospho-alpha-D-ribose 1-diphosphate (R01870, EC 2.4.2.10). Catalysed by orotate phosphoribosyltransferase: GU3_03130.
(6) Orotidine 5'-phosphate <=> UMP. Orotidine 5'-phosphate <=> UMP + CO2 (R00965, EC 4.1.1.23). Catalysed by orotidine-5'-phosphate decarboxylase: GU3_11675.

[Glyoxylate cycle (module M00012, complete in this genome)]
(1) Acetyl-CoA + Oxaloacetate <=> Citrate. Reaction R00351 (gltA, GU3_08855, GU3_09925), as in step 1 of module M00009.
(2) Citrate <=> cis-Aconitate. Reaction R01325 (GU3_07390, GU3_15320), as in step 2 of module M00009.
(3) cis-Aconitate <=> Isocitrate. Reaction R01900 (GU3_07390, GU3_15320), as in step 2 of module M00009.
(4) Isocitrate <=> Glyoxylate. Isocitrate <=> Succinate + Glyoxylate (R00479, EC 4.1.3.1). Catalysed by isocitrate/methylisocitrate lyase: GU3_06460.
(5) Acetyl-CoA + Glyoxylate <=> (S)-Malate. (S)-Malate + CoA <=> Acetyl-CoA + H2O + Glyoxylate (R00472, EC 2.3.3.9). Catalysed by malate synthase: GU3_13065.
(6) (S)-Malate <=> Oxaloacetate. Reaction R00342 (GU3_15230), as in step 10 of module M00009.

[Pyrimidine deoxyribonucleotide biosynthesis, UDP => dTTP (module M00938, complete in this genome)]
(1) UDP <=> dUDP. Reaction R02018 (GU3_11305, nrdB), as in step 7 of module M00053.
(2) dUDP <=> dUTP. Reaction R02331 (ndk), as in step 8 of module M00053.
(3) dUTP <=> dUMP. dUTP + H2O <=> dUMP + Diphosphate (R02100, EC 3.6.1.23). Catalysed by dUTP diphosphatase: dut (GU3_03145).
(4) dUMP <=> dTMP. dUMP + 5,10-Methylenetetrahydrofolate <=> Dihydrofolate + dTMP (R02101, EC 2.1.1.45). Catalysed by thymidylate synthase: thyA (GU3_04740).
(5) dTMP <=> dTDP. ATP + dTMP <=> ADP + dTDP (R02094, EC 2.7.4.9). Catalysed by dTMP kinase: GU3_09890.
(6) dTDP <=> dTTP. ATP + dTDP <=> ADP + dTTP (R02093, EC 2.7.4.6). Catalysed by nucleoside-diphosphate kinase: ndk.

[Adenine ribonucleotide degradation, AMP => Urate (module M00958, complete in this genome)]
(1) AMP <=> IMP. Reaction R00181. No gene is listed for this step.
(2) IMP <=> Inosine. IMP + H2O <=> Inosine + Orthophosphate (R01126, EC 3.1.3.5). Catalysed by 5'-nucleotidase: GU3_08840; 5'-nucleotidase: GU3_09540; 5'/3'-nucleotidase: surE (GU3_15110).
(3) From the substrate of step 1: AMP <=> Adenosine. AMP + H2O <=> Adenosine + Orthophosphate (R00183, EC 3.1.3.5). Catalysed by 5'-nucleotidase: GU3_08840; 5'-nucleotidase: GU3_09540; 5'/3'-nucleotidase: surE.
(4) Adenosine <=> Inosine. Adenosine + H2O <=> Inosine + Ammonia (R01560, EC 3.5.4.4). Catalysed by adenosine deaminase: GU3_02660; purine-nucleoside/S-methyl-5'-thioadenosine phosphorylase / adenosine deaminase: GU3_04900.
(5) Inosine <=> Hypoxanthine. Inosine + Orthophosphate <=> Hypoxanthine + alpha-D-Ribose 1-phosphate (R01863, EC 2.4.2.1). Catalysed by purine-nucleoside phosphorylase: deoD (GU3_05050); purine-nucleoside/S-methyl-5'-thioadenosine phosphorylase / adenosine deaminase: GU3_04900; purine/pyrimidine-nucleoside phosphorylase: GU3_12075.
(6) Hypoxanthine <=> Xanthine. Hypoxanthine + NAD+ + H2O <=> Xanthine + NADH + H+ (R01768, EC 1.17.1.4). Catalysed by xanthine dehydrogenase small subunit: GU3_15945; xanthine dehydrogenase large subunit: GU3_15940.
(7) Xanthine <=> Urate. Xanthine + NAD+ + H2O <=> Urate + NADH + H+ (R02103, EC 1.17.1.4). Catalysed by xanthine dehydrogenase small subunit: GU3_15945; xanthine dehydrogenase large subunit: GU3_15940.

[Ornithine biosynthesis, glutamate => ornithine (module M00028, complete in this genome)]
(1) L-Glutamate <=> N-Acetyl-L-glutamate. Acetyl-CoA + L-Glutamate <=> CoA + N-Acetyl-L-glutamate (R00259, EC 2.3.1.1). Catalysed by amino-acid N-acetyltransferase: GU3_11950.
(2) N-Acetyl-L-glutamate <=> N-Acetyl-L-glutamate 5-phosphate. ATP + N-Acetyl-L-glutamate <=> ADP + N-Acetyl-L-glutamate 5-phosphate (R02649, EC 2.7.2.8). Catalysed by acetylglutamate kinase: GU3_00980.
(3) N-Acetyl-L-glutamate 5-phosphate <=> N-Acetyl-L-glutamate 5-semialdehyde. N-Acetyl-L-glutamate 5-semialdehyde + Orthophosphate + NADP+ <=> N-Acetyl-L-glutamate 5-phosphate + NADPH + H+ (R03443, EC 1.2.1.38). Catalysed by N-acetyl-gamma-glutamyl-phosphate reductase: argC (GU3_00985).
(4) N-Acetyl-L-glutamate 5-semialdehyde <=> N-Acetylornithine. N-Acetylornithine + 2-Oxoglutarate <=> N-Acetyl-L-glutamate 5-semialdehyde + L-Glutamate (R02283, EC 2.6.1.11). Catalysed by acetylornithine/N-succinyldiaminopimelate aminotransferase: argD.
(5) N-Acetylornithine <=> L-Ornithine. N-Acetylornithine + H2O <=> Acetate + L-Ornithine (R00669, EC 3.5.1.16). Catalysed by acetylornithine deacetylase: GU3_00990.

[Guanine ribonucleotide biosynthesis, IMP => GDP,GTP (module M00050, complete in this genome)]
(1) IMP <=> Xanthosine 5'-phosphate. IMP + NAD+ + H2O <=> Xanthosine 5'-phosphate + NADH + H+ (R01130, EC 1.1.1.205). Catalysed by IMP dehydrogenase: GU3_09345.
(2) Xanthosine 5'-phosphate <=> GMP. ATP + Xanthosine 5'-phosphate + Ammonia <=> AMP + Diphosphate + GMP (R01230, EC 6.3.5.2). Catalysed by GMP synthase (glutamine-hydrolysing): guaA (GU3_09350). Alternatively: ATP + Xanthosine 5'-phosphate + L-Glutamine + H2O <=> AMP + Diphosphate + GMP + L-Glutamate (R01231, EC 6.3.5.2). Catalysed by GMP synthase (glutamine-hydrolysing): guaA.
(3) GMP <=> GDP. ATP + GMP <=> ADP + GDP (R00332, EC 2.7.4.8). Catalysed by guanylate kinase: GU3_03090.
(4) GDP <=> GTP. ATP + GDP <=> ADP + GTP (R00330, EC 2.7.4.6). Catalysed by nucleoside-diphosphate kinase: ndk.

[Pyrimidine ribonucleotide biosynthesis, UMP => UDP/UTP,CDP/CTP (module M00052, complete in this genome)]
(1) UMP <=> UDP. ATP + UMP <=> ADP + UDP (R00158, EC 2.7.4.22). Catalysed by uridylate kinase: pyrH (GU3_12980).
(2) UDP <=> UTP. ATP + UDP <=> ADP + UTP (R00156, EC 2.7.4.6). Catalysed by nucleoside-diphosphate kinase: ndk.
(3) UTP <=> CTP. ATP + UTP + Ammonia <=> ADP + Orthophosphate + CTP (R00571, EC 6.3.4.2). Catalysed by CTP synthase: pyrG (GU3_15140). Alternatively: ATP + UTP + L-Glutamine + H2O <=> ADP + Orthophosphate + CTP + L-Glutamate (R00573, EC 6.3.4.2). Catalysed by CTP synthase: pyrG.
(4) CTP <=> CDP. ATP + CDP <=> ADP + CTP (R00570, EC 2.7.4.6). Catalysed by nucleoside-diphosphate kinase: ndk.

[Ectoine biosynthesis, aspartate => ectoine (module M00033, complete in this genome)]
(1) L-Aspartate <=> 4-Phospho-L-aspartate. Reaction R00480 (GU3_11455, GU3_11955, thrA, metL), as in step 1 of module M00016.
(2) 4-Phospho-L-aspartate <=> L-Aspartate 4-semialdehyde. Reaction R02291 (GU3_13720), as in step 2 of module M00016.
(3) L-Aspartate 4-semialdehyde <=> L-2,4-Diaminobutanoate. L-Glutamate + L-Aspartate 4-semialdehyde <=> 2-Oxoglutarate + L-2,4-Diaminobutanoate (R06977, EC 2.6.1.76). Catalysed by diaminobutyrate-2-oxoglutarate transaminase: GU3_11465; L-2,4-diaminobutyrate transaminase: GU3_08045.
(4) L-2,4-Diaminobutanoate <=> N(gamma)-Acetyldiaminobutyrate. L-2,4-Diaminobutanoate + Acetyl-CoA <=> N(gamma)-Acetyldiaminobutyrate + CoA (R06978, EC 2.3.1.178). Catalysed by L-2,4-diaminobutyric acid acetyltransferase: GU3_11470.
(5) N(gamma)-Acetyldiaminobutyrate <=> Ectoine. N(gamma)-Acetyldiaminobutyrate <=> H2O + Ectoine (R06979, EC 4.2.1.108). Catalysed by L-ectoine synthase: ectC (GU3_11460).

[GABA biosynthesis, prokaryotes, putrescine => GABA (module M00136, complete in this genome)]
(1) Putrescine <=> gamma-L-Glutamylputrescine. ATP + L-Glutamate + Putrescine <=> ADP + Orthophosphate + gamma-L-Glutamylputrescine (R07414, EC 6.3.1.11). Catalysed by gamma-glutamylputrescine synthase: GU3_14525.
(2) gamma-L-Glutamylputrescine <=> gamma-Glutamyl-gamma-aminobutyraldehyde. gamma-L-Glutamylputrescine + H2O + Oxygen <=> gamma-Glutamyl-gamma-aminobutyraldehyde + Ammonia + Hydrogen peroxide (R07415, EC 1.4.3.-). Catalysed by gamma-glutamylputrescine oxidase: GU3_12015, GU3_14505.
(3) gamma-Glutamyl-gamma-aminobutyraldehyde <=> 4-(L-gamma-Glutamylamino)butanoate. gamma-Glutamyl-gamma-aminobutyraldehyde + NAD+ + H2O <=> 4-(L-gamma-Glutamylamino)butanoate + NADH + H+ (R07417, EC 1.2.1.99). Catalysed by 4-(gamma-glutamylamino)butanal dehydrogenase: GU3_02595, GU3_14510. Alternatively: gamma-Glutamyl-gamma-aminobutyraldehyde + NADP+ + H2O <=> 4-(L-gamma-Glutamylamino)butanoate + NADPH + H+ (R07418, EC 1.2.1.99). Catalysed by 4-(gamma-glutamylamino)butanal dehydrogenase: GU3_02595, GU3_14510.
(4) 4-(L-gamma-Glutamylamino)butanoate <=> 4-Aminobutanoate. 4-(L-gamma-Glutamylamino)butanoate + H2O <=> 4-Aminobutanoate + L-Glutamate (R07419, EC 3.5.1.94). Catalysed by gamma-glutamyl-gamma-aminobutyrate hydrolase: puuD (GU3_14520).

[ADP-LDmanHep biosynthesis, sedoheptulose-7P => ADP-LDmanHep (module M00064, complete in this genome)]
(1) Sedoheptulose 7-phosphate <=> D-glycero-beta-D-manno-Heptose 7-phosphate (R05645, EC 5.3.1.28). Catalysed by D-sedoheptulose 7-phosphate isomerase: GU3_06335.
(2) D-glycero-beta-D-manno-Heptose 7-phosphate <=> D-glycero-beta-D-manno-Heptose 1,7-bisphosphate. ATP + D-glycero-beta-D-manno-Heptose 7-phosphate <=> ADP + D-glycero-beta-D-manno-Heptose 1,7-bisphosphate (R05646, EC 2.7.1.167). Catalysed by D-beta-D-heptose 7-phosphate kinase / D-beta-D-heptose 1-phosphate adenosyltransferase: GU3_15620.
(3) D-glycero-beta-D-manno-Heptose 1,7-bisphosphate <=> D-glycero-beta-D-manno-Heptose 1-phosphate. D-glycero-beta-D-manno-Heptose 1,7-bisphosphate + H2O <=> D-glycero-beta-D-manno-Heptose 1-phosphate + Orthophosphate (R05647, EC 3.1.3.82). Catalysed by D-glycero-D-manno-heptose 1,7-bisphosphate phosphatase: GU3_03970.
